Valine, leucine, and isoleucine metabolism in Providencia alcalifaciens DSM 30120
Subsystem of AGORA2 Providencia alcalifaciens DSM 30120, a genome-scale metabolic model of Providencia alcalifaciens DSM 30120, version 2.01. It holds 25 reactions and 29 genes.
Reactions are grouped by the subsystem they have in other AGORA2 strains.

- 2 2-methylbutanoyl-CoA(4-) + O2 -> 2 2-methylcrotonoyl-CoA(4-) + 2 H2O in the cytoplasm. (S)-2-methylbutanoyl-CoA:oxygen 2,3-oxidoreductase (EC 1.3.8.1), encoded by 520999.6.peg.1902 or 520999.6.peg.386. MetaNetX MNXR79601.
- (R)-2,3-Dihydroxy-3-methylbutanoate -> 3-methyl-2-oxobutanoate + H2O in the cytoplasm. dihydroxy-acid dehydratase (2,3-dihydroxy-3-methylbutanoate) (EC 4.2.1.9), encoded by 520999.6.1147.peg. MetaNetX MNXR68691.
- 3-Carboxy-3-hydroxy-4-methylpentanoate + CoA + H+ <-> 3-methyl-2-oxobutanoate + Acetyl-CoA + H2O in the cytoplasm. 3-methyl-2-oxobutanoate synthase (EC 2.3.3.13, 4.1.3.12), encoded by 520999.6.3519.peg. MetaNetX MNXR3135.
- 2-Oxoglutarate + L-valine <-> 3-methyl-2-oxobutanoate + L-glutamate in the cytoplasm. Valine Transaminase (EC 2.6.1.42, 2.6.1.6), encoded by 520999.6.1148_18.peg. KEGG R01214; MetaNetX MNXR96230.
- Pyruvate + L-valine <-> 3-methyl-2-oxobutanoate + L-alanine in the cytoplasm. Valine-pyruvate aminotransferase, reversible (EC 2.6.1.66), encoded by 520999.6.2419.peg. MetaNetX MNXR5342.
- 2-Oxoglutarate + L-isoleucine <-> 3-methyl-2-oxopentanoate + L-glutamate in the cytoplasm. Isoleucine Transaminase (EC 2.6.1.42), encoded by 520999.6.1148_18.peg. Rhea 24804; KEGG R02199; MetaNetX MNXR96228.
- 2-Oxoglutarate + L-leucine <-> 4-methyl-2-oxopentanoate + L-glutamate in the cytoplasm. Leucine Transaminase (EC 2.6.1.42, 2.6.1.6, 2.6.1.67), encoded by 520999.6.1148_18.peg. Rhea 18324; KEGG R01090; MetaNetX MNXR96229.
- 3-hydroxy-2-methylpropanoate + NAD+ -> 2-methyl-3-oxopropanoate + H+ + NADH in the cytoplasm. 3 hydroxyisobutyrate dehydrogenase (EC 1.1.1.31), encoded by 520999.6.peg.1269 or 520999.6.peg.3023. MetaNetX MNXR2960.
- D-erythro-3-Methylmalate + NAD+ -> 2-Oxobutanoate + CO2 + NADH in the cytoplasm. (2R,3S)-3-methylmalate:NAD+ oxidoreductase, encoded by 520999.6.3518.peg.
- 2-Oxobutanoate + Hydroxy ethyl Thiamin diphosphate <-> (S)-2-Aceto-2-hydroxybutanoate + Thiamine diphosphate in the cytoplasm. (S)-2-Aceto-2-hydroxybutanoate pyruvate-lyase (carboxylating) (EC 2.2.1.6), encoded by 520999.6.1149_7.peg or 520999.6.1150_6.peg or 520999.6.1235_6.peg or 520999.6.1236_7.peg or 520999.6.3522_6.peg or 520999.6.3523_7.peg. MetaNetX MNXR79679.
- (S)-2-Aceto-2-hydroxybutanoate <-> (R)-3-Hydroxy-3-methyl-2-oxopentanoate in the cytoplasm. (S)-2-Aceto-2-hydroxybutanoate isomerase (EC 1.1.1.86, 5.4.99.3), encoded by 520999.6.peg.1144. MetaNetX MNXR76597.
- (R)-2,3-Dihydroxy-3-methylpentanoate + NADP+ <-> (R)-3-Hydroxy-3-methyl-2-oxopentanoate + H+ + NADPH in the cytoplasm. (R)-2,3-Dihydroxy-3-methylpentanoate:NADP+ oxidoreductase (EC 1.1.1.86), encoded by 520999.6.peg.1144. MetaNetX MNXR83171.
- (S)-2-Aceto-2-hydroxybutanoate + H+ + NADPH <-> (R)-2,3-Dihydroxy-3-methylpentanoate + NADP+ in the cytoplasm. ketol-acid reductoisomerase (2-Acetolactate) (EC 1.1.1.86), encoded by 520999.6.1144.peg.
- (R)-2,3-Dihydroxy-3-methylpentanoate -> 3-methyl-2-oxopentanoate + H2O in the cytoplasm. Dihydroxy-acid dehydratase (2,3-dihydroxy-3-methylpentanoate) (EC 4.2.1.9), encoded by 520999.6.1147.peg. MetaNetX MNXR79704.
- H+ + Pyruvate + Thiamine diphosphate -> CO2 + Hydroxy ethyl Thiamin diphosphate in the cytoplasm. pyruvatethiamin diphosphate acetaldehydetransferase (EC 2.2.1.6), encoded by (520999.6.peg.1149 and 520999.6.peg.1150) or (520999.6.peg.1235 and 520999.6.peg.1236) or (520999.6.peg.3522 and 520999.6.peg.3523). MetaNetX MNXR73600.
- (S)-2-Acetolactate + Thiamine diphosphate <-> Hydroxy ethyl Thiamin diphosphate + Pyruvate in the cytoplasm. 2-Acetolactate pyruvate-lyase (carboxylating) (EC 2.2.1.6), encoded by 520999.6.1149_7.peg or 520999.6.1150_6.peg or 520999.6.1235_6.peg or 520999.6.1236_7.peg or 520999.6.3522_6.peg or 520999.6.3523_7.peg. MetaNetX MNXR70454.
- S-Acetyldihydrolipoamide + Thiamine diphosphate -> Hydroxy ethyl Thiamin diphosphate + lipoamide in the cytoplasm. Lipoamide synthase (EC 1.2.4.1), encoded by 520999.6.peg.3554. MetaNetX MNXR79609.
- 3-Carboxy-2-hydroxy-4-methylpentanoate + NAD+ <-> 3-Carboxy-4-methyl-2-oxopentanoate + H+ + NADH in the cytoplasm. 3-isopropylmalate dehydrogenase (EC 1.1.1.85), encoded by 520999.6.3518.peg. MetaNetX MNXR3132.
- 3-Carboxy-4-methyl-2-oxopentanoate + H+ -> 4-methyl-2-oxopentanoate + CO2 in the cytoplasm. 2-Oxo-4-methyl-3-carboxypentanoate decarboxylation (EC 1.1.1.85), no gene assigned. MetaNetX MNXR3962.
- 3-Carboxy-2-hydroxy-4-methylpentanoate <-> 2-Isopropylmaleate + H2O in the cytoplasm. 3-isopropylmalate dehydratase (EC 4.2.1.33), encoded by 520999.6.3516_16.peg or 520999.6.3517_15.peg. MetaNetX MNXR3134.
- 2-Isopropylmaleate + H2O <-> 3-Carboxy-3-hydroxy-4-methylpentanoate in the cytoplasm. 2-isopropylmalate hydratase (EC 4.2.1.33), encoded by 520999.6.3516_16.peg or 520999.6.3517_15.peg. MetaNetX MNXR3133.
- (R)-2,3-Dihydroxy-3-methylbutanoate + NADP+ <-> (S)-2-Acetolactate + H+ + NADPH in the cytoplasm. ketol-acid reductoisomerase (2,3-dihydroxy-3-methylbutanoate) (EC 1.1.1.86), encoded by 520999.6.1144.peg. MetaNetX MNXR69294.
- (S)-2-Acetolactate <-> 2-Oxo-3-hydroxyisovalerate in the cytoplasm. (S)-2-Acetolactate isomerase (EC 5.4.99.3, 1.1.1.86), encoded by 520999.6.1144.peg. MetaNetX MNXR74397.
- (R)-2,3-Dihydroxy-3-methylbutanoate + NADP+ <-> 2-Oxo-3-hydroxyisovalerate + H+ + NADPH in the cytoplasm. ketol-acid reductoisomerase (2,3-dihydroxy-3-methylbutanoate) (EC 1.1.1.86), encoded by 520999.6.1144.peg. MetaNetX MNXR74267.
- 2-methylacetoacetyl-CoA(4-) + CoA -> Acetyl-CoA + Propanoyl-CoA in the cytoplasm. 2-Methylacetyl-CoA thiolase (EC 2.3.1.16), encoded by 520999.6.peg.1268 or 520999.6.peg.2520 or 520999.6.peg.3022. MetaNetX MNXR342.

Genes: 520999.6.peg.1144, 520999.6.3519.peg, 520999.6.1149_7.peg, 520999.6.1150_6.peg, 520999.6.1235_6.peg, 520999.6.1236_7.peg, 520999.6.3522_6.peg, 520999.6.3523_7.peg, 520999.6.peg.1149, 520999.6.peg.1150, 520999.6.peg.1235, 520999.6.peg.1236, 520999.6.peg.3522, 520999.6.peg.3523, 520999.6.peg.1902, 520999.6.peg.386, 520999.6.1144.peg, 520999.6.1147.peg, 520999.6.peg.1269, 520999.6.peg.3023, 520999.6.1148_18.peg, 520999.6.3518.peg, 520999.6.3516_16.peg, 520999.6.3517_15.peg, 520999.6.peg.3554, 520999.6.peg.1268, 520999.6.peg.2520, 520999.6.peg.3022, 520999.6.2419.peg